Biosynthesis of secondary metabolites - Cellulophaga baltica NN016038 (part 2 of 2)
KEGG pathway cbal01110
Organism: Cellulophaga baltica NN016038 (Prokaryotes > Bacteria > Bacteroidota > Cellulophaga)
The steps and any description are KEGG's general ones. This genome's genes are matched to them by orthology.

Further reactions
* trans,trans-Farnesyl diphosphate <=> all-trans-Octaprenyl diphosphate. trans,trans-Farnesyl diphosphate + 5 Isopentenyl diphosphate <=> all-trans-Octaprenyl diphosphate + 5 Diphosphate (R09248, EC 2.5.1.90). Catalysed by octaprenyl-diphosphate synthase: M667_08260.
* S-Farnesyl protein <=> Protein C-terminal S-farnesyl-L-cysteine. S-Farnesyl protein + H2O <=> Protein C-terminal S-farnesyl-L-cysteine + Peptide (R09845, EC 3.4.24.84). Catalysed by STE24 endopeptidase: M667_10900.
* Acyl-carrier protein + Malonyl-CoA <=> Malonyl-[acyl-carrier protein]. Malonyl-CoA + Acyl-carrier protein <=> CoA + Malonyl-[acyl-carrier protein] (R01626, EC 2.3.1.39). Catalysed by [acyl-carrier-protein] S-malonyltransferase: M667_07820.
* Acetyl-CoA <=> Malonyl-CoA. ATP + Acetyl-CoA + HCO3- <=> ADP + Orthophosphate + Malonyl-CoA (R00742, EC 6.4.1.2). Catalysed by acetyl-CoA carboxylase, biotin carboxylase subunit: M667_04430; acetyl-CoA carboxylase carboxyl transferase subunit alpha: M667_10045; acetyl-CoA carboxylase carboxyl transferase subunit beta: M667_08595; acetyl-CoA carboxylase biotin carboxyl carrier protein: M667_04435.
* Acetaldehyde <=> Acetate. Acetaldehyde + NAD+ + H2O <=> Acetate + NADH + H+ (R00710, EC 1.2.1.3). Catalysed by aldehyde dehydrogenase (NAD+): M667_14935.
* Acetate <=> Acetyl-CoA. ATP + Acetate + CoA <=> AMP + Diphosphate + Acetyl-CoA (R00235, EC 6.2.1.1). Catalysed by acetyl-CoA synthetase: M667_00595, M667_13105.
* Propanoyl-CoA + Acetyl-CoA <=> 2-Methylacetoacetyl-CoA. Propanoyl-CoA + Acetyl-CoA <=> CoA + 2-Methylacetoacetyl-CoA (R00927, EC 2.3.1.16). Catalysed by acetyl-CoA acyltransferase: M667_18285.
* cis-beta-D-Glucosyl-2-hydroxycinnamate <=> cis-2-Hydroxycinnamate. cis-beta-D-Glucosyl-2-hydroxycinnamate + H2O <=> cis-2-Hydroxycinnamate + D-Glucose (R04998, EC 3.2.1.21). Catalysed by beta-glucosidase: M667_00010, M667_00220, M667_06400, M667_09880; beta-glucosidase: M667_01850.
* Malonyl-CoA <=> Dodecanoyl-[acyl-carrier protein]. Malonyl-CoA + Acetyl-CoA <=> Dodecanoyl-[acyl-carrier protein] (R11671). Catalysed by 3-oxoacyl-[acyl-carrier protein] reductase: M667_01175, M667_10695, M667_13390, M667_13625, M667_14580, M667_17165, M667_17415, M667_18090; enoyl-[acyl-carrier protein] reductase I: M667_17645; [acyl-carrier-protein] S-malonyltransferase: M667_07820.
* L-Aspartate <=> Oxaloacetate. L-Aspartate + 2-Oxoglutarate <=> Oxaloacetate + L-Glutamate (R00355, EC 2.6.1.1). Catalysed by aspartate aminotransferase: M667_08635, M667_08915.
* Oxaloacetate <=> Phosphoenolpyruvate. ATP + Oxaloacetate <=> ADP + Phosphoenolpyruvate + CO2 (R00341, EC 4.1.1.49). Catalysed by phosphoenolpyruvate carboxykinase (ATP): M667_03025.
* Pyruvate <=> Phosphoenolpyruvate. ATP + Pyruvate <=> ADP + Phosphoenolpyruvate (R00200, EC 2.7.1.40). Catalysed by pyruvate kinase: M667_04125.
* Pyruvate <=> Acetyl-CoA. Pyruvate + CoA + NAD+ <=> Acetyl-CoA + CO2 + NADH + H+ (R00209, EC 1.2.1.104). Catalysed by pyruvate dehydrogenase E1 component subunit alpha: M667_01665; pyruvate dehydrogenase E1 component subunit beta: M667_08055; dihydrolipoyl dehydrogenase: M667_11300, M667_14840; pyruvate dehydrogenase E2 component (dihydrolipoyllysine-residue acetyltransferase): M667_01660.
* Sinapyl alcohol <=> Syringyl lignin (R03919, EC 1.11.1.21). Catalysed by catalase-peroxidase: M667_03680.
* Dopamine <=> 3,4-Dihydroxyphenylacetaldehyde. Dopamine + H2O + Oxygen <=> 3,4-Dihydroxyphenylacetaldehyde + Ammonia + Hydrogen peroxide (R04300, EC 1.4.3.4). Catalysed by monoamine oxidase: M667_04525.
* L-Tyrosine <=> 3,4-Dihydroxy-L-phenylalanine. L-Tyrosine + Oxygen <=> 3,4-Dihydroxy-L-phenylalanine + H2O (R00731, EC 1.14.18.1). Catalysed by tyrosinase: M667_12305.
* L-Tyrosine <=> 3-(4-Hydroxyphenyl)pyruvate. L-Tyrosine + 2-Oxoglutarate <=> 3-(4-Hydroxyphenyl)pyruvate + L-Glutamate (R00734, EC 2.6.1.1, 2.6.1.9). Catalysed by aspartate aminotransferase: M667_08635, M667_08915; histidinol-phosphate aminotransferase: M667_07055, M667_17135.
* Tyramine <=> Dopamine. Tyramine + Oxygen + NADH + H+ <=> Dopamine + NAD+ + H2O (R02383, EC 1.14.18.1). Catalysed by tyrosinase: M667_12305.
* Coniferyl alcohol <=> Guaiacyl lignin (R02596, EC 1.11.1.21). Catalysed by catalase-peroxidase: M667_03680.
* 4-Coumaryl alcohol <=> p-Hydroxyphenyl lignin (R04007, EC 1.11.1.21). Catalysed by catalase-peroxidase: M667_03680.
* all-trans-Neurosporene <=> beta-Zeacarotene (R04801, EC 5.5.1.19). Catalysed by lycopene beta-cyclase: M667_06290.
* Dimethylallyl diphosphate <=> tRNA containing 6-isopentenyladenosine. Dimethylallyl diphosphate + tRNA adenine <=> Diphosphate + tRNA containing 6-isopentenyladenosine (R01122, EC 2.5.1.75). Catalysed by tRNA dimethylallyltransferase: M667_17605.
* Menaquinone <=> Menaquinol. Menaquinone + H+ + NADH <=> Menaquinol + NAD+ (R02964, EC 1.6.5.2). Catalysed by NAD(P)H dehydrogenase (quinone): M667_13090.
* Menaquinol <=> 2,3-Epoxymenaquinone. 2,3-Epoxymenaquinone + Gla protein + H2O <=> Menaquinol + Gla protein precursor + CO2 + Oxygen (R09991, EC 4.1.1.90). Catalysed by vitamin K-dependent gamma-carboxylase: M667_06850.
* Phylloquinol <=> Phylloquinone. Phylloquinone + NADH + H+ <=> Phylloquinol + NAD+ (R03816, EC 1.6.5.2). Catalysed by NAD(P)H dehydrogenase (quinone): M667_13090.
* Phylloquinol <=> Vitamin K1 epoxide. Gla protein + Vitamin K1 epoxide + H2O <=> Gla protein precursor + Phylloquinol + CO2 + Oxygen (R05144, EC 4.1.1.90). Catalysed by vitamin K-dependent gamma-carboxylase: M667_06850.
* 2-Oxoglutarate <=> Succinyl-CoA. 2-Oxoglutarate + CoA + NAD+ <=> Succinyl-CoA + CO2 + NADH + H+ (R08549, EC 1.2.1.105). Catalysed by 2-oxoglutarate dehydrogenase E1 component: M667_07405; dihydrolipoyl dehydrogenase: M667_11300, M667_14840; 2-oxoglutarate dehydrogenase E2 component (dihydrolipoamide succinyltransferase): M667_07410, M667_09465.
* L-Glutamate <=> 2-Oxoglutarate. 2 L-Glutamate + NADP+ <=> L-Glutamine + 2-Oxoglutarate + NADPH + H+ (R00114, EC 1.4.1.13). Catalysed by glutamate synthase (NADPH) large chain: M667_01735; glutamate synthase (NADPH) small chain: gltD (M667_01740).
* L-Glutamate <=> L-Glutamyl 5-phosphate. ATP + L-Glutamate <=> ADP + L-Glutamyl 5-phosphate (R00239, EC 2.7.2.11). Catalysed by glutamate 5-kinase: M667_02650.
* N-Acetyl-L-glutamate <=> N-Acetyl-L-glutamate 5-phosphate. ATP + N-Acetyl-L-glutamate <=> ADP + N-Acetyl-L-glutamate 5-phosphate (R02649, EC 2.7.2.8). Catalysed by acetylglutamate kinase: M667_02660.
* Uroporphyrinogen I <=> Coproporphyrinogen I. Uroporphyrinogen I <=> Coproporphyrinogen I + 4 CO2 (R04972, EC 4.1.1.37). Catalysed by uroporphyrinogen decarboxylase: hemE.
* Protoporphyrin <=> Magnesium protoporphyrin. ATP + Protoporphyrin + Magnesium cation + H2O <=> ADP + Orthophosphate + Magnesium protoporphyrin + 2 H+ (R03877, EC 6.6.1.1). Catalysed by magnesium chelatase subunit I: M667_17070.
* Heme <=> Heme O. Heme + H2O + trans,trans-Farnesyl diphosphate <=> Heme O + Diphosphate (R07411, EC 2.5.1.141). Catalysed by heme o synthase: M667_07695.
* Heme O <=> Heme A. Heme O + H2O + 2 Acceptor <=> Heme A + 2 Reduced acceptor (R07412, EC 1.17.99.9). Catalysed by heme a synthase: M667_19025.
* 3-Phospho-D-glycerate <=> 3-Phospho-D-glyceroyl phosphate. ATP + 3-Phospho-D-glycerate <=> ADP + 3-Phospho-D-glyceroyl phosphate (R01512, EC 2.7.2.3). Catalysed by phosphoglycerate kinase: pgk (M667_05240).
* 3-Phospho-D-glycerate <=> 3-Phosphonooxypyruvate. 3-Phospho-D-glycerate + NAD+ <=> 3-Phosphonooxypyruvate + NADH + H+ (R01513, EC 1.1.1.95). Catalysed by D-3-phosphoglycerate dehydrogenase / 2-oxoglutarate reductase: M667_06790, M667_17370, M667_17955.
* L-Serine <=> Pyruvate. L-Serine <=> Pyruvate + Ammonia (R00220, EC 4.3.1.17, 4.3.1.19). Catalysed by L-serine dehydratase: M667_13765; threonine dehydratase: M667_14965.
* O-Phospho-L-serine <=> 3-Phosphonooxypyruvate. O-Phospho-L-serine + 2-Oxoglutarate <=> 3-Phosphonooxypyruvate + L-Glutamate (R04173, EC 2.6.1.52). Catalysed by phosphoserine aminotransferase: M667_17365.
* L-Serine <=> L-Cysteine. L-Serine + Hydrogen sulfide <=> L-Cysteine + H2O (R00891, EC 4.2.1.22). Catalysed by cystathionine beta-synthase: M667_14005.
* L-Serine <=> L-Cystathionine. L-Serine + L-Homocysteine <=> L-Cystathionine + H2O (R01290, EC 4.2.1.22). Catalysed by cystathionine beta-synthase: M667_14005.
* L-Cystathionine <=> L-Cysteine. L-Cystathionine + H2O <=> L-Cysteine + Ammonia + 2-Oxobutanoate (R01001, EC 4.4.1.1). Catalysed by cystathionine gamma-lyase: M667_03840.
* L-Cystathionine <=> L-Homocysteine. L-Cystathionine + H2O <=> L-Homocysteine + Ammonia + Pyruvate (R01286, EC 4.4.1.13). Catalysed by cysteine-S-conjugate beta-lyase: M667_13680.
* L-Homocysteine <=> L-Methionine. 5-Methyltetrahydrofolate + L-Homocysteine <=> Tetrahydrofolate + L-Methionine (R00946, EC 2.1.1.13). Catalysed by 5-methyltetrahydrofolate--homocysteine methyltransferase: M667_08160.
* 2-(2'-Methylthio)ethylmalic acid <=> 3-(2'-Methylthio)ethylmalic acid (R08620, EC 4.2.1.170). Catalysed by 3-isopropylmalate/(R)-2-methylmalate dehydratase large subunit: M667_15090.
* 2-Oxo-5-methylthiopentanoic acid <=> Homomethionine. 2-Oxo-5-methylthiopentanoic acid + L-Amino acid <=> Homomethionine + 2-Oxo acid (R08622, EC 2.6.1.-). Catalysed by branched-chain amino acid aminotransferase: M667_13510, M667_19315.
* L-Homocysteine <=> L-Methionine. 5-Methyltetrahydropteroyltri-L-glutamate + L-Homocysteine <=> Tetrahydropteroyltri-L-glutamate + L-Methionine (R04405, EC 2.1.1.14). Catalysed by 5-methyltetrahydropteroyltriglutamate--homocysteine methyltransferase: M667_18665.
* D-Glycerate <=> 2-Phospho-D-glycerate. D-Glycerate + ATP <=> 2-Phospho-D-glycerate + ADP (R08572, EC 2.7.1.165). Catalysed by glycerate 2-kinase: M667_15765.
* 2-Phospho-D-glycerate <=> Phosphoenolpyruvate. 2-Phospho-D-glycerate <=> Phosphoenolpyruvate + H2O (R00658, EC 4.2.1.11). Catalysed by enolase 1/2/3: eno (M667_00900).
* 2-Phospho-D-glycerate <=> 3-Phospho-D-glycerate (R01518, EC 5.4.2.12). Catalysed by 2,3-bisphosphoglycerate-independent phosphoglycerate mutase: M667_08720.
* Ammonia <=> L-Glutamine. L-Glutamine + H2O <=> L-Glutamate + Ammonia (R00256, EC 3.5.1.2, 6.3.5.5). Catalysed by glutaminase: M667_11535; carbamoyl-phosphate synthase large subunit: M667_18155; carbamoyl-phosphate synthase small subunit: M667_00905.
* L-Proline <=> (S)-1-Pyrroline-5-carboxylate. L-Proline + NAD+ <=> (S)-1-Pyrroline-5-carboxylate + NADH + H+ (R01248, EC 1.5.1.2). Catalysed by pyrroline-5-carboxylate reductase: M667_02635.
* L-Proline <=> (S)-1-Pyrroline-5-carboxylate. L-Proline + NADP+ <=> (S)-1-Pyrroline-5-carboxylate + NADPH + H+ (R01251, EC 1.5.1.2). Catalysed by pyrroline-5-carboxylate reductase: M667_02635.
* L-Proline <=> (S)-1-Pyrroline-5-carboxylate. L-Proline + Quinone <=> (S)-1-Pyrroline-5-carboxylate + Hydroquinone (R01253, EC 1.5.5.2). Catalysed by proline dehydrogenase: M667_17260.
* Links D-Glyceraldehyde and D-Glycerate. D-Glyceraldehyde + NAD+ + H2O <=> D-Glycerate + NADH + H+ (R01752, EC 1.2.1.3). Catalysed by aldehyde dehydrogenase (NAD+): M667_14935.
* Links Triacylglycerol and 1,2-Diacyl-sn-glycerol. Triacylglycerol + H2O <=> 1,2-Diacyl-sn-glycerol + Fatty acid (R02250, EC 3.1.1.3). Catalysed by triacylglycerol lipase: M667_01495.
* CDP-diacylglycerol <=> Phosphatidylserine. CDP-diacylglycerol + L-Serine <=> CMP + Phosphatidylserine (R01800, EC 2.7.8.8). Catalysed by CDP-diacylglycerol---serine O-phosphatidyltransferase: M667_10560.
* Phosphatidylserine <=> Phosphatidylethanolamine. Phosphatidylserine <=> Phosphatidylethanolamine + CO2 (R02055, EC 4.1.1.65). Catalysed by phosphatidylserine decarboxylase: M667_08970.
* Phosphatidate <=> CDP-diacylglycerol. CTP + Phosphatidate <=> Diphosphate + CDP-diacylglycerol (R01799, EC 2.7.7.41). Catalysed by phosphatidate cytidylyltransferase: M667_08975, M667_15580.
* Phosphatidate <=> 1-Acyl-sn-glycerol 3-phosphate. Phosphatidate + CoA <=> 1-Acyl-sn-glycerol 3-phosphate + Acyl-CoA (R02241, EC 2.3.1.51). Catalysed by 1-acyl-sn-glycerol-3-phosphate acyltransferase: M667_05310, M667_06065.
* 1,2-Diacyl-sn-glycerol <=> Phosphatidate. ATP + 1,2-Diacyl-sn-glycerol <=> ADP + Phosphatidate (R02240, EC 2.7.1.107). Catalysed by diacylglycerol kinase (ATP): M667_14800.
* Phosphatidylcholine <=> (9Z,12Z,15Z)-Octadecatrienoic acid. Phosphatidylcholine + H2O <=> 1-Acyl-sn-glycero-3-phosphocholine + (9Z,12Z,15Z)-Octadecatrienoic acid (R07859, EC 3.1.1.4). Catalysed by phospholipase A1/A2: M667_12115.
* Phosphatidylcholine <=> (9Z,12Z,15Z)-Octadecatrienoic acid. Phosphatidylcholine + H2O <=> 2-Acyl-sn-glycero-3-phosphocholine + (9Z,12Z,15Z)-Octadecatrienoic acid (R07860, EC 3.1.1.32). Catalysed by phospholipase A1/A2: M667_12115.
* ADP <=> ATP. ATP + NDP <=> ADP + Nucleoside triphosphate (R00331, EC 2.7.4.6). Catalysed by nucleoside-diphosphate kinase: M667_11000.
* L-Ornithine <=> L-Glutamate 5-semialdehyde. L-Ornithine + 2-Oxoglutarate <=> L-Glutamate 5-semialdehyde + L-Glutamate (R00667, EC 2.6.1.13). Catalysed by ornithine--oxo-acid transaminase: rocD (M667_10270).
* L-Glutamate 5-semialdehyde <=> L-Glutamyl 5-phosphate. L-Glutamate 5-semialdehyde + Orthophosphate + NADP+ <=> L-Glutamyl 5-phosphate + NADPH + H+ (R03313, EC 1.2.1.41). Catalysed by glutamate-5-semialdehyde dehydrogenase: M667_02645.
* N-Acetyl-L-glutamate 5-semialdehyde <=> N-Acetyl-L-glutamate 5-phosphate. N-Acetyl-L-glutamate 5-semialdehyde + Orthophosphate + NADP+ <=> N-Acetyl-L-glutamate 5-phosphate + NADPH + H+ (R03443, EC 1.2.1.38). Catalysed by N-acetyl-gamma-glutamyl-phosphate reductase: M667_02630.
* S-Adenosylmethioninamine + Putrescine <=> Spermidine. S-Adenosylmethioninamine + Putrescine <=> 5'-Methylthioadenosine + Spermidine (R01920, EC 2.5.1.16). Catalysed by spermidine synthase: M667_11355.
* sn-Glycerol 3-phosphate <=> Glycerone phosphate. sn-Glycerol 3-phosphate + NAD+ <=> Glycerone phosphate + NADH + H+ (R00842, EC 1.1.1.94). Catalysed by glycerol-3-phosphate dehydrogenase (NAD(P)+): M667_03900.
* sn-Glycerol 3-phosphate <=> Glycerone phosphate. sn-Glycerol 3-phosphate + NADP+ <=> Glycerone phosphate + NADPH + H+ (R00844, EC 1.1.1.94). Catalysed by glycerol-3-phosphate dehydrogenase (NAD(P)+): M667_03900.
* sn-Glycerol 3-phosphate <=> Glycerone phosphate. sn-Glycerol 3-phosphate + FAD <=> Glycerone phosphate + FADH2 (R00848, EC 1.1.5.3). Catalysed by glycerol-3-phosphate dehydrogenase: M667_01690.
* D-Ribulose 5-phosphate <=> D-Xylulose 5-phosphate (R01529, EC 5.1.3.1). Catalysed by ribulose-phosphate 3-epimerase: M667_08540.
* 2-Polyprenyl-6-methoxy-1,4-benzoquinone <=> 2-Polyprenyl-3-methyl-6-methoxy-1,4-benzoquinone. 2-Polyprenyl-6-methoxy-1,4-benzoquinone + S-Adenosyl-L-methionine <=> 2-Polyprenyl-3-methyl-6-methoxy-1,4-benzoquinone + S-Adenosyl-L-homocysteine (R08774). Catalysed by demethylmenaquinone methyltransferase / 2-methoxy-6-polyprenyl-1,4-benzoquinol methylase: M667_08620.
* D-Fructose 6-phosphate <=> D-Fructose 1,6-bisphosphate. ATP + D-Fructose 6-phosphate <=> ADP + D-Fructose 1,6-bisphosphate (R00756, EC 2.7.1.11). Catalysed by 6-phosphofructokinase 1: M667_12215; 6-phosphofructokinase 2: M667_11785; ATP-dependent phosphofructokinase / diphosphate-dependent phosphofructokinase: M667_17400.
* D-Fructose 1,6-bisphosphate <=> Glycerone phosphate + D-Glyceraldehyde 3-phosphate (R01068, EC 4.1.2.13). Catalysed by fructose-bisphosphate aldolase, class II: M667_08600.
* D-Glyceraldehyde 3-phosphate <=> Glycerone phosphate (R01015, EC 5.3.1.1). Catalysed by triosephosphate isomerase (TIM): M667_00265.
* D-Glyceraldehyde 3-phosphate <=> 3-Phospho-D-glyceroyl phosphate. D-Glyceraldehyde 3-phosphate + Orthophosphate + NAD+ <=> 3-Phospho-D-glyceroyl phosphate + NADH + H+ (R01061, EC 1.2.1.12). Catalysed by glyceraldehyde 3-phosphate dehydrogenase (phosphorylating): M667_08880, M667_12220, M667_17810.
* D-Glyceraldehyde 3-phosphate + D-Fructose 6-phosphate <=> D-Erythrose 4-phosphate + D-Xylulose 5-phosphate. D-Fructose 6-phosphate + D-Glyceraldehyde 3-phosphate <=> D-Erythrose 4-phosphate + D-Xylulose 5-phosphate (R01067, EC 2.2.1.1). Catalysed by transketolase: M667_17555.
* D-Glyceraldehyde 3-phosphate + Sedoheptulose 7-phosphate <=> D-Xylulose 5-phosphate + D-Ribose 5-phosphate. Sedoheptulose 7-phosphate + D-Glyceraldehyde 3-phosphate <=> D-Ribose 5-phosphate + D-Xylulose 5-phosphate (R01641, EC 2.2.1.1). Catalysed by transketolase: M667_17555.
* D-Ribose 5-phosphate <=> 5-Phospho-alpha-D-ribose 1-diphosphate. ATP + D-Ribose 5-phosphate <=> AMP + 5-Phospho-alpha-D-ribose 1-diphosphate (R01049, EC 2.7.6.1). Catalysed by ribose-phosphate pyrophosphokinase: M667_06880, M667_16010.
* D-Ribose 5-phosphate <=> D-Ribulose 5-phosphate (R01056, EC 5.3.1.6). Catalysed by ribose 5-phosphate isomerase A: M667_14320; ribose 5-phosphate isomerase B: M667_05095.
* D-Glyceraldehyde 3-phosphate + Sedoheptulose 7-phosphate <=> D-Erythrose 4-phosphate + D-Fructose 6-phosphate. Sedoheptulose 7-phosphate + D-Glyceraldehyde 3-phosphate <=> D-Erythrose 4-phosphate + D-Fructose 6-phosphate (R08575, EC 2.2.1.2). Catalysed by transaldolase: M667_15060.
* D-Fructose 6-phosphate <=> D-Fructose 1,6-bisphosphate. D-Fructose 1,6-bisphosphate + H2O <=> D-Fructose 6-phosphate + Orthophosphate (R00762, EC 3.1.3.11). Catalysed by fructose-1,6-bisphosphatase I: M667_06760.
* D-Fructose 6-phosphate <=> D-Fructose 1,6-bisphosphate. Diphosphate + D-Fructose 6-phosphate <=> Orthophosphate + D-Fructose 1,6-bisphosphate (R00764, EC 2.7.1.90). Catalysed by ATP-dependent phosphofructokinase / diphosphate-dependent phosphofructokinase: M667_17400.
* 2-Oxoadipate <=> Glutaryl-CoA. 2-Oxoadipate + CoA + NAD+ <=> Glutaryl-CoA + CO2 + NADH + H+ (R01933, EC 1.2.1.-). Catalysed by dihydrolipoyl dehydrogenase: M667_11300, M667_14840; 2-oxoglutarate dehydrogenase E2 component (dihydrolipoamide succinyltransferase): M667_07410, M667_09465.
* Glutaryl-CoA <=> Crotonoyl-CoA. Glutaryl-CoA + Electron-transferring flavoprotein <=> Crotonoyl-CoA + Reduced electron-transferring flavoprotein + CO2 (R02488, EC 1.3.8.6). Catalysed by glutaryl-CoA dehydrogenase: M667_06925.
* Indole <=> L-Tryptophan. L-Serine + Indole <=> L-Tryptophan + H2O (R00674, EC 4.2.1.20). Catalysed by tryptophan synthase alpha chain: M667_09095; tryptophan synthase beta chain: M667_09100.
* S-Adenosyl-L-methionine <=> S-Adenosylmethioninamine. S-Adenosyl-L-methionine + H+ <=> S-Adenosylmethioninamine + CO2 (R00178, EC 4.1.1.50). Catalysed by S-adenosylmethionine decarboxylase: M667_11340.
* L-Arginine <=> Agmatine. L-Arginine <=> Agmatine + CO2 (R00566, EC 4.1.1.19). Catalysed by arginine decarboxylase: M667_06540.
* Agmatine <=> Putrescine. Agmatine + H2O <=> Putrescine + Urea (R01157, EC 3.5.3.11). Catalysed by agmatinase: M667_06545.
* Agmatine <=> N-Carbamoylputrescine. Agmatine + H2O <=> N-Carbamoylputrescine + Ammonia (R01416, EC 3.5.3.12). Catalysed by agmatine deiminase: M667_02885.
* N1-(3-Aminopropyl)agmatine <=> Spermidine. N1-(3-Aminopropyl)agmatine + H2O <=> Spermidine + Urea (R10347, EC 3.5.3.24). Catalysed by N1-aminopropylagmatine ureohydrolase: M667_06545.
* Prephenate <=> 3-(4-Hydroxyphenyl)pyruvate. Prephenate + NAD+ <=> 3-(4-Hydroxyphenyl)pyruvate + CO2 + NADH + H+ (R01728, EC 1.3.1.12). Catalysed by prephenate dehydrogenase: M667_08210.
* Isocitrate <=> Oxalosuccinate. Isocitrate + NADP+ <=> Oxalosuccinate + NADPH + H+ (R01899, EC 1.1.1.42). Catalysed by isocitrate dehydrogenase: M667_17830.
* Oxalosuccinate <=> 2-Oxoglutarate. Oxalosuccinate <=> 2-Oxoglutarate + CO2 (R00268, EC 1.1.1.42). Catalysed by isocitrate dehydrogenase: M667_17830.
* (S)-Malate <=> Oxaloacetate. (S)-Malate + Quinone <=> Oxaloacetate + Hydroquinone (R00361, EC 1.1.5.4). Catalysed by malate dehydrogenase (quinone): M667_00480.
* (S)-Malate <=> Fumarate. (S)-Malate <=> Fumarate + H2O (R01082, EC 4.2.1.2). Catalysed by fumarate hydratase, class II: fumC (M667_13925).
* D-Glucose 1-phosphate <=> alpha-D-Glucose 6-phosphate (R00959, EC 5.4.2.2). Catalysed by phosphoglucomutase: M667_18220.
* alpha-D-Glucose 6-phosphate <=> beta-D-Glucose 6-phosphate (R02739, EC 5.3.1.9). Catalysed by glucose-6-phosphate isomerase: pgi (M667_03760).
* beta-D-Glucose 6-phosphate <=> D-Glucono-1,5-lactone 6-phosphate. beta-D-Glucose 6-phosphate + NADP+ <=> D-Glucono-1,5-lactone 6-phosphate + NADPH + H+ (R02736, EC 1.1.1.363, 1.1.1.49). Catalysed by glucose-6-phosphate 1-dehydrogenase: M667_18125.
* D-Glucono-1,5-lactone 6-phosphate <=> 6-Phospho-D-gluconate. D-Glucono-1,5-lactone 6-phosphate + H2O <=> 6-Phospho-D-gluconate (R02035, EC 3.1.1.31). Catalysed by 6-phosphogluconolactonase: M667_18120; 6-phosphogluconolactonase: M667_18940.
* 6-Phospho-D-gluconate <=> D-Ribulose 5-phosphate. 6-Phospho-D-gluconate + NADP+ <=> D-Ribulose 5-phosphate + CO2 + NADPH + H+ (R01528, EC 1.1.1.44). Catalysed by 6-phosphogluconate dehydrogenase: M667_18130.
* 6-Phospho-D-gluconate <=> D-Ribulose 5-phosphate. 6-Phospho-D-gluconate + NAD+ <=> D-Ribulose 5-phosphate + CO2 + NADH + H+ (R10221, EC 1.1.1.343). Catalysed by 6-phosphogluconate dehydrogenase: M667_18130.
* beta-D-Glucose 6-phosphate <=> D-Glucono-1,5-lactone 6-phosphate. beta-D-Glucose 6-phosphate + NAD+ <=> D-Glucono-1,5-lactone 6-phosphate + NADH + H+ (R10907, EC 1.1.1.363). Catalysed by glucose-6-phosphate 1-dehydrogenase: M667_18125.
* alpha-D-Glucose 6-phosphate <=> beta-D-Fructose 6-phosphate (R02740, EC 5.3.1.9). Catalysed by glucose-6-phosphate isomerase: pgi.
* alpha-D-Glucose 6-phosphate <=> D-Fructose 6-phosphate (R13199, EC 5.3.1.9). Catalysed by glucose-6-phosphate isomerase: pgi.
* D-Glucose 1-phosphate <=> D-Glucose 6-phosphate (R08639, EC 5.4.2.2). Catalysed by phosphoglucomutase: M667_18220.
* D-Glucono-1,5-lactone <=> D-Gluconic acid. D-Glucono-1,5-lactone + H2O <=> D-Gluconic acid (R01519, EC 3.1.1.17). Catalysed by gluconolactonase: M667_09820.
* D-Gluconic acid <=> 6-Phospho-D-gluconate. ATP + D-Gluconic acid <=> ADP + 6-Phospho-D-gluconate (R01737, EC 2.7.1.12). Catalysed by gluconokinase: M667_17610.
* D-Glucose 6-phosphate <=> D-Fructose 6-phosphate (R00771, EC 5.3.1.9). Catalysed by glucose-6-phosphate isomerase: pgi.
* Starch <=> Maltose + Dextrin. Starch <=> Dextrin + Maltose (R02112, EC 3.2.1.1). Catalysed by alpha-amylase: M667_17995.
* Maltodextrin <=> Maltose. Maltodextrin + H2O <=> Maltose (R11262, EC 3.2.1.1). Catalysed by alpha-amylase: M667_17995.
* alpha,alpha-Trehalose <=> D-Glucose. alpha,alpha-Trehalose + H2O <=> 2 D-Glucose (R00010, EC 3.2.1.28). Catalysed by alpha,alpha-trehalase: M667_06910.
* Succinate <=> Succinyl-CoA. ATP + Succinate + CoA <=> ADP + Orthophosphate + Succinyl-CoA (R00405, EC 6.2.1.5). Catalysed by succinyl-CoA synthetase alpha subunit: M667_17170; succinyl-CoA synthetase beta subunit: sucC (M667_19095).
* Succinate <=> Fumarate. Quinone + Succinate <=> Hydroquinone + Fumarate (R02164, EC 1.3.5.1). Catalysed by succinate dehydrogenase flavoprotein subunit: sdhA (M667_05635); succinate dehydrogenase iron-sulfur subunit: M667_05630; succinate dehydrogenase cytochrome b subunit: M667_05640.
* L-Threonine <=> Glycine. L-Threonine <=> Glycine + Acetaldehyde (R00751, EC 4.1.2.48). Catalysed by threonine aldolase: M667_13975.
* L-Threonine <=> 2-Oxobutanoate. L-Threonine <=> 2-Oxobutanoate + Ammonia (R00996, EC 4.3.1.19). Catalysed by threonine dehydratase: M667_14965.
* Links Echinenone and 3'-Hydroxyechinenone. Echinenone + 2 Reduced ferredoxin + H+ + Oxygen <=> 3'-Hydroxyechinenone + 2 Oxidized ferredoxin + H2O (R07561, EC 1.14.15.24). Catalysed by beta-carotene 3-hydroxylase: M667_09580.
* Links 3'-Hydroxyechinenone and Adonixanthin. 3'-Hydroxyechinenone + 2 Reduced ferredoxin + H+ + Oxygen <=> Adonixanthin + 2 Oxidized ferredoxin + H2O (R07569, EC 1.14.15.24). Catalysed by beta-carotene 3-hydroxylase: M667_09580.
* Echinenone <=> 3-Hydroxyechinenone. Echinenone + 2 Reduced ferredoxin + H+ + Oxygen <=> 3-Hydroxyechinenone + 2 Oxidized ferredoxin + H2O (R07562, EC 1.14.15.24). Catalysed by beta-carotene 3-hydroxylase: M667_09580.
* 3-Hydroxyechinenone <=> Adonixanthin. 3-Hydroxyechinenone + 2 Reduced ferredoxin + H+ + Oxygen <=> Adonixanthin + 2 Oxidized ferredoxin + H2O (R07570, EC 1.14.15.24). Catalysed by beta-carotene 3-hydroxylase: M667_09580.
* Penicillin <=> 6-Aminopenicillanate. Penicillin + H2O <=> Carboxylate + 6-Aminopenicillanate (R02170, EC 3.5.1.11). Catalysed by penicillin G amidase: M667_14890.
* Penicillin <=> Penicilloic acid. Penicillin + H2O <=> Penicilloic acid (R06363, EC 3.5.2.6). Catalysed by beta-lactamase class A: M667_10685.
* Fe-coproporphyrin III <=> Coproporphyrin III. Fe-coproporphyrin III + 2 H+ <=> Coproporphyrin III + Fe2+ (R11329, EC 4.99.1.9). Catalysed by protoporphyrin/coproporphyrin ferrochelatase: M667_05970.
* Aminofructose 6-phosphate <=> Iminoerythrose 4-phosphate. Aminofructose 6-phosphate + D-Ribose 5-phosphate <=> Iminoerythrose 4-phosphate + Sedoheptulose 7-phosphate (R06590, EC 2.2.1.1). Catalysed by transketolase: M667_17555.
* AMP <=> ADP. ATP + AMP <=> 2 ADP (R00127, EC 2.7.4.3). Catalysed by adenylate kinase: M667_01290, M667_12585.
* IMP <=> 1-(5'-Phosphoribosyl)-5-formamido-4-imidazolecarboxamide. IMP + H2O <=> 1-(5'-Phosphoribosyl)-5-formamido-4-imidazolecarboxamide (R01127, EC 3.5.4.10). Catalysed by phosphoribosylaminoimidazolecarboxamide formyltransferase / IMP cyclohydrolase: M667_02370.
* IMP <=> Xanthosine 5'-phosphate. IMP + NAD+ + H2O <=> Xanthosine 5'-phosphate + NADH + H+ (R01130, EC 1.1.1.205). Catalysed by IMP dehydrogenase: M667_19115.
* Xanthosine 5'-phosphate <=> Xanthosine. Xanthosine 5'-phosphate + H2O <=> Xanthosine + Orthophosphate (R02719, EC 3.1.3.5). Catalysed by 5'-nucleotidase: M667_17690; 5'/3'-nucleotidase: M667_02415.
* Xanthosine <=> Xanthine. Xanthosine + Orthophosphate <=> Xanthine + alpha-D-Ribose 1-phosphate (R02297, EC 2.4.2.1). Catalysed by purine-nucleoside phosphorylase: M667_02545; purine/pyrimidine-nucleoside phosphorylase: M667_15490.
* L-Asparagine <=> L-Aspartate. L-Asparagine + H2O <=> L-Aspartate + Ammonia (R00485, EC 3.5.1.1). Catalysed by L-asparaginase: M667_07430.
* Sulfate <=> Adenylyl sulfate. ATP + Sulfate <=> Diphosphate + Adenylyl sulfate (R00529, EC 2.7.7.4). Catalysed by sulfate adenylyltransferase subunit 1: M667_08140; sulfate adenylyltransferase subunit 2: M667_08135.
* L-Asparagine <=> L-Aspartate. ATP + L-Aspartate + L-Glutamine + H2O <=> AMP + Diphosphate + L-Asparagine + L-Glutamate (R00578, EC 6.3.5.4). Catalysed by asparagine synthase (glutamine-hydrolysing): asnB (M667_00460).
* N-Acetylornithine <=> L-Ornithine. N-Acetylornithine + H2O <=> Acetate + L-Ornithine (R00669, EC 3.5.1.16). Catalysed by acetylornithine deacetylase: M667_02665.
* Ethanol <=> Acetaldehyde. Ethanol + NADP+ <=> Acetaldehyde + NADPH + H+ (R00746, EC 1.1.1.2). Catalysed by alcohol/geraniol dehydrogenase (NADP+): M667_15805.
* 5-Phosphoribosylamine <=> 5-Phospho-alpha-D-ribose 1-diphosphate. 5-Phosphoribosylamine + Diphosphate + L-Glutamate <=> L-Glutamine + 5-Phospho-alpha-D-ribose 1-diphosphate + H2O (R01072, EC 2.4.2.14). Catalysed by amidophosphoribosyltransferase: M667_04170.
* L-Leucine <=> 4-Methyl-2-oxopentanoate. L-Leucine + 2-Oxoglutarate <=> 4-Methyl-2-oxopentanoate + L-Glutamate (R01090, EC 2.6.1.42). Catalysed by branched-chain amino acid aminotransferase: M667_13510, M667_19315.
* Butanoyl-CoA <=> Crotonoyl-CoA. Butanoyl-CoA + FAD <=> FADH2 + Crotonoyl-CoA (R01175, EC 1.3.3.6). Catalysed by acyl-CoA oxidase: M667_07620.
* alpha-D-Glucose <=> beta-D-Glucose (R01602, EC 5.1.3.3). Catalysed by aldose 1-epimerase: M667_09870, M667_10475.
* beta-D-Glucose <=> beta-D-Glucose 6-phosphate. Polyphosphate + beta-D-Glucose <=> Polyphosphate + beta-D-Glucose 6-phosphate (R02187, EC 2.7.1.63). Catalysed by polyphosphate glucokinase: M667_00530.
* alpha-D-Glucose <=> alpha-D-Glucose 6-phosphate. Polyphosphate + alpha-D-Glucose <=> Polyphosphate + alpha-D-Glucose 6-phosphate (R02189, EC 2.7.1.63). Catalysed by polyphosphate glucokinase: M667_00530.
* N-Acetylornithine <=> N-Acetyl-L-glutamate 5-semialdehyde. N-Acetylornithine + 2-Oxoglutarate <=> N-Acetyl-L-glutamate 5-semialdehyde + L-Glutamate (R02283, EC 2.6.1.11). Catalysed by acetylornithine/N-succinyldiaminopimelate aminotransferase: M667_02640, M667_10870.
* Bilirubin beta-diglucuronide <=> D-Urobilinogen. Bilirubin beta-diglucuronide + 2 H2O + 3 Reduced acceptor <=> D-Urobilinogen + 2 D-Glucuronate + 3 Acceptor (R04979, EC 3.2.1.31). Catalysed by beta-glucuronidase: M667_10630.
* Prunasin <=> Mandelonitrile. Prunasin + H2O <=> Mandelonitrile + D-Glucose (R02558, EC 3.2.1.21). Catalysed by beta-glucosidase: M667_00010, M667_00220, M667_06400, M667_09880; beta-glucosidase: M667_01850.
* (R,R)-Butane-2,3-diol <=> (R)-Acetoin. (R,R)-Butane-2,3-diol + NAD+ <=> (R)-Acetoin + NADH + H+ (R02946, EC 1.1.1.4). Catalysed by (R,R)-butanediol dehydrogenase / meso-butanediol dehydrogenase / diacetyl reductase: M667_09900.
* Prunasin <=> Amygdalin. Prunasin + D-Glucose <=> Amygdalin + H2O (R02985, EC 3.2.1.21). Catalysed by beta-glucosidase: M667_00010, M667_00220, M667_06400, M667_09880; beta-glucosidase: M667_01850.
* (S)-3-Hydroxybutanoyl-CoA <=> Crotonoyl-CoA. (S)-3-Hydroxybutanoyl-CoA <=> Crotonoyl-CoA + H2O (R03026, EC 4.2.1.150). Catalysed by short-chain-enoyl-CoA hydratase: M667_06035.
* 5-Phosphoribosylamine <=> 5'-Phosphoribosylglycinamide. ATP + 5-Phosphoribosylamine + Glycine <=> ADP + Orthophosphate + 5'-Phosphoribosylglycinamide (R04144, EC 6.3.4.13). Catalysed by phosphoribosylamine---glycine ligase: M667_00690, M667_05520.
* 5'-Phosphoribosylglycinamide <=> 5'-Phosphoribosyl-N-formylglycinamide. 10-Formyltetrahydrofolate + 5'-Phosphoribosylglycinamide <=> Tetrahydrofolate + 5'-Phosphoribosyl-N-formylglycinamide (R04325, EC 2.1.2.2). Catalysed by phosphoribosylglycinamide formyltransferase 1: M667_04150.
* 5'-Phosphoribosyl-N-formylglycinamide <=> 2-(Formamido)-N1-(5'-phosphoribosyl)acetamidine. ATP + 5'-Phosphoribosyl-N-formylglycinamide + L-Glutamine + H2O <=> ADP + Orthophosphate + 2-(Formamido)-N1-(5'-phosphoribosyl)acetamidine + L-Glutamate (R04463, EC 6.3.5.3). Catalysed by phosphoribosylformylglycinamidine synthase: M667_18255.
* 2-(Formamido)-N1-(5'-phosphoribosyl)acetamidine <=> Aminoimidazole ribotide. ATP + 2-(Formamido)-N1-(5'-phosphoribosyl)acetamidine <=> ADP + Orthophosphate + Aminoimidazole ribotide (R04208, EC 6.3.3.1). Catalysed by phosphoribosylformylglycinamidine cyclo-ligase: M667_19465.
* Aminoimidazole ribotide <=> 5-Carboxyamino-1-(5-phospho-D-ribosyl)imidazole. ATP + Aminoimidazole ribotide + HCO3- <=> ADP + Orthophosphate + 5-Carboxyamino-1-(5-phospho-D-ribosyl)imidazole (R07404, EC 6.3.4.18). Catalysed by 5-(carboxyamino)imidazole ribonucleotide synthase: M667_01295.
* 5-Carboxyamino-1-(5-phospho-D-ribosyl)imidazole <=> 1-(5-Phospho-D-ribosyl)-5-amino-4-imidazolecarboxylate (R07405, EC 5.4.99.18). Catalysed by 5-(carboxyamino)imidazole ribonucleotide mutase: M667_01305.
* 1-(5-Phospho-D-ribosyl)-5-amino-4-imidazolecarboxylate <=> 1-(5'-Phosphoribosyl)-5-amino-4-(N-succinocarboxamide)-imidazole. ATP + 1-(5-Phospho-D-ribosyl)-5-amino-4-imidazolecarboxylate + L-Aspartate <=> ADP + Orthophosphate + 1-(5'-Phosphoribosyl)-5-amino-4-(N-succinocarboxamide)-imidazole (R04591, EC 6.3.2.6). Catalysed by phosphoribosylaminoimidazole-succinocarboxamide synthase: M667_13040.
* 1-(5'-Phosphoribosyl)-5-amino-4-(N-succinocarboxamide)-imidazole <=> 1-(5'-Phosphoribosyl)-5-amino-4-imidazolecarboxamide. 1-(5'-Phosphoribosyl)-5-amino-4-(N-succinocarboxamide)-imidazole <=> Fumarate + 1-(5'-Phosphoribosyl)-5-amino-4-imidazolecarboxamide (R04559, EC 4.3.2.2). Catalysed by adenylosuccinate lyase: M667_18020.
* 1-(5'-Phosphoribosyl)-5-amino-4-imidazolecarboxamide <=> 1-(5'-Phosphoribosyl)-5-formamido-4-imidazolecarboxamide. 10-Formyltetrahydrofolate + 1-(5'-Phosphoribosyl)-5-amino-4-imidazolecarboxamide <=> Tetrahydrofolate + 1-(5'-Phosphoribosyl)-5-formamido-4-imidazolecarboxamide (R04560, EC 2.1.2.3). Catalysed by phosphoribosylaminoimidazolecarboxamide formyltransferase / IMP cyclohydrolase: M667_02370.
* 2-Octaprenyl-6-methoxy-1,4-benzoquinone <=> 2-Octaprenyl-3-methyl-6-methoxy-1,4-benzoquinone. 2-Octaprenyl-6-methoxy-1,4-benzoquinone + S-Adenosyl-L-methionine <=> 2-Octaprenyl-3-methyl-6-methoxy-1,4-benzoquinone + S-Adenosyl-L-homocysteine (R04990). Catalysed by demethylmenaquinone methyltransferase / 2-methoxy-6-polyprenyl-1,4-benzoquinol methylase: M667_08620.
* meso-2,3-Butanediol <=> (S)-Acetoin. meso-2,3-Butanediol + NAD+ <=> (S)-Acetoin + NADH + H+ (R10504, EC 1.1.1.-). Catalysed by (R,R)-butanediol dehydrogenase / meso-butanediol dehydrogenase / diacetyl reductase: M667_09900.
* D-Fructose <=> D-Fructose 6-phosphate. ATP + D-Fructose <=> ADP + D-Fructose 6-phosphate (R00760, EC 2.7.1.4). Catalysed by fructokinase: M667_10190, M667_10675.
* Sucrose <=> D-Fructose. Sucrose + H2O <=> D-Fructose + D-Glucose (R00801, EC 3.2.1.20). Catalysed by alpha-glucosidase: M667_11320.
* UDP-glucose <=> alpha,alpha'-Trehalose 6-phosphate. UDP-glucose + alpha-D-Glucose 6-phosphate <=> UDP + alpha,alpha'-Trehalose 6-phosphate (R02737, EC 2.4.1.15). Catalysed by trehalose 6-phosphate synthase/phosphatase: M667_18300.
* alpha,alpha'-Trehalose 6-phosphate <=> alpha,alpha-Trehalose. alpha,alpha'-Trehalose 6-phosphate + H2O <=> alpha,alpha-Trehalose + Orthophosphate (R02778, EC 3.1.3.12). Catalysed by trehalose 6-phosphate synthase/phosphatase: M667_18300.
* (S)-3-Methyl-2-oxopentanoic acid + Enzyme N6-(lipoyl)lysine <=> [Dihydrolipoyllysine-residue (2-methylpropanoyl)transferase] S-(2-methylbutanoyl)dihydrolipoyllysine + CO2 (R04225, EC 1.2.4.4). Catalysed by 2-oxoisovalerate dehydrogenase E1 component: M667_15670.
* Prephytoene diphosphate <=> all-trans-Phytoene + Diphosphate (R07270, EC 2.5.1.32). Catalysed by 15-cis-phytoene synthase: M667_09585.
* Enzyme N6-(dihydrolipoyl)lysine + NAD+ <=> Enzyme N6-(lipoyl)lysine + NADH + H+ (R07618, EC 1.8.1.4). Catalysed by dihydrolipoyl dehydrogenase: M667_11300, M667_14840.

Other genes on the map
* M667_02880: acyltransferase [K12251; EC 3.5.1.53]
* M667_00160: RNA-binding protein [K21162]
* M667_02525: alpha integrin [K21162]
* M667_02780: hypothetical protein [K21162]
* M667_02795: RNA-binding protein [K21162]

Modules complete in this genome
* Lysine biosynthesis, DAP aminotransferase pathway, aspartate => lysine (M00527)
* Valine/isoleucine biosynthesis, pyruvate => valine / 2-oxobutanoate => isoleucine (M00019)
* Tryptophan biosynthesis, chorismate => tryptophan (M00023)
* C10-C20 isoprenoid biosynthesis, bacteria (M00364)
* Histidine biosynthesis, PRPP => histidine (M00026)
* Pantothenate biosynthesis, valine/L-aspartate => pantothenate (M00119)
* Threonine biosynthesis, aspartate => homoserine => threonine (M00018)
* Heme biosynthesis, plants and bacteria, glutamate => heme (M00121)
* Lycopene biosynthesis, geranylgeranyl-PP => lycopene (M00097)
* dTDP-L-Rha biosynthesis, Glc-1P => dTDP-L-Rha (M00793)
* Zeaxanthin biosynthesis, lycopene => beta-carotene => zeaxanthin (M01045)

Related pathways
* Glycolysis / Gluconeogenesis; Citrate cycle (TCA cycle); Pentose phosphate pathway; Ascorbate and aldarate metabolism; Mycolic acid biosynthesis; Ubiquinone and other terpenoid-quinone biosynthesis; Arginine biosynthesis; Purine metabolism; Alanine, aspartate and glutamate metabolism; Glycine, serine and threonine metabolism; Monobactam biosynthesis; Cysteine and methionine metabolism; Valine, leucine and isoleucine degradation; Valine, leucine and isoleucine biosynthesis; Lysine biosynthesis; Penicillin and cephalosporin biosynthesis; Carbapenem biosynthesis; Histidine metabolism; Tryptophan metabolism; Phenylalanine, tyrosine and tryptophan biosynthesis; Novobiocin biosynthesis; Cyanoamino acid metabolism; Starch and sucrose metabolism; Streptomycin biosynthesis; Polyketide sugar unit biosynthesis; Acarbose and validamycin biosynthesis; Glycerophospholipid metabolism; alpha-Linolenic acid metabolism; Glyoxylate and dicarboxylate metabolism; Butanoate metabolism; Riboflavin metabolism; Pantothenate and CoA biosynthesis; Porphyrin metabolism; Terpenoid backbone biosynthesis; Carotenoid biosynthesis; Biosynthesis of various plant secondary metabolites
